# Butanoate metabolism - Thermotoga sp. RQ7
KEGG pathway thr00650
Organism: Thermotoga sp. RQ7 (Prokaryotes > Bacteria > Thermotogota > Thermotoga)
The steps and any description are KEGG's general ones. This genome's genes are matched to them by orthology.
Class: Metabolism > Carbohydrate metabolism

[Reactions]
* Pyruvate => (S)-2-Acetolactate. (S)-2-Acetolactate + CO2 <=> 2 Pyruvate (R00226, EC 2.2.1.6). Catalysed by acetolactate synthase I/II/III large subunit: TRQ7_02070; acetolactate synthase I/III small subunit: TRQ7_02065.
* Pyruvate => Acetyl-CoA. 2 Reduced ferredoxin + Acetyl-CoA + CO2 + 2 H+ <=> 2 Oxidized ferredoxin + Pyruvate + CoA (R01196, EC 1.2.7.1, 1.2.7.11). Catalysed by pyruvate ferredoxin oxidoreductase alpha subunit: porA (TRQ7_04880); pyruvate ferredoxin oxidoreductase beta subunit: TRQ7_04875; pyruvate ferredoxin oxidoreductase delta subunit: TRQ7_04885; pyruvate ferredoxin oxidoreductase gamma subunit: TRQ7_04890; 2-oxoglutarate/2-oxoacid ferredoxin oxidoreductase subunit alpha: TRQ7_00245, TRQ7_06170, TRQ7_08510; 2-oxoglutarate/2-oxoacid ferredoxin oxidoreductase subunit beta: TRQ7_02820, TRQ7_06175, TRQ7_08505.
* Butanoyl-CoA <=> Butanoylphosphate. Butanoyl-CoA + Orthophosphate <=> CoA + Butanoylphosphate (R01174, EC 2.3.1.19). Catalysed by phosphate butyryltransferase: TRQ7_06155.
* Butanoic acid <=> Butanoylphosphate. ATP + Butanoic acid <=> ADP + Butanoylphosphate (R01688, EC 2.7.2.7). Catalysed by butyrate kinase: TRQ7_06150, TRQ7_06160.
* Glutaconyl-1-CoA => Crotonoyl-CoA. Glutaconyl-1-CoA <=> Crotonoyl-CoA + CO2 (R03028, EC 1.3.8.6, 7.2.4.5). Catalysed by carboxybiotin decarboxylase: TRQ7_00235; glutaconyl-CoA/methylmalonyl-CoA decarboxylase subunit gamma: TRQ7_01080; glutaconyl-CoA/methylmalonyl-CoA decarboxylase subunit delta: TRQ7_01085.
